Cardiolipin Biosynthesis CL(18:1(9Z)/18:2(9Z,12Z)/18:2(9Z,12Z)/20:0) (SMP0084870, PW085888)

Organism: Caenorhabditis elegans
Category: Metabolite Pathway / Metabolic

Reactions and transport
1. NADH + Dihydroxyacetone phosphate + Hydrogen Ion => NAD + Glycerol 3-phosphate; catalysed by Glycerol-3-phosphate dehydrogenase [NAD(+)], cytoplasmic (gpdh-2)
2. Oleoyl-CoA + Glycerol 3-phosphate => Coenzyme A + LPA(18:1(9Z)/0:0); catalysed by Probable glycerol-3-phosphate acyltransferase, mitochondrial (acl-6)
3. Linoleoyl-CoA + LPA(18:1(9Z)/0:0) => Coenzyme A + PA(18:1(9Z)/18:2(9Z,12Z)); catalysed by Putative 1-acyl-sn-glycerol-3-phosphate acyltransferase acl-1 (acl-1)
4. Transport: PA(18:1(9Z)/18:2(9Z,12Z)) [Mitochondrial Outer Membrane] => PA(18:1(9Z)/18:2(9Z,12Z)) [Mitochondrial Inner Membrane]
5. Cytidine triphosphate + PA(18:1(9Z)/18:2(9Z,12Z)) => CDP-DG(18:1(9Z)/18:2(9Z,12Z)) + Pyrophosphate; catalysed by Phosphatidate cytidylyltransferase (cdgs-1); EC 2.7.7.41
6. CDP-DG(18:1(9Z)/18:2(9Z,12Z)) + Glycerol 3-phosphate => Cytidine monophosphate + PGP(18:1(9Z)/18:2(9Z,12Z)); catalysed by CDP-diacylglycerol--glycerol-3-phosphate 3-phosphatidyltransferase (pgs-1); EC 2.7.8.5
7. Water + PGP(18:1(9Z)/18:2(9Z,12Z)) => PG(18:1(9Z)/18:2(9Z,12Z)) + Phosphate; catalysed by Uncharacterized protein (F13D11.3)
8. PG(18:1(9Z)/18:2(9Z,12Z)) + CDP-DG(18:2(9Z,12Z)/20:0) => Cytidine monophosphate + CL(18:1(9Z)/18:2(9Z,12Z)/18:2(9Z,12Z)/20:0); catalysed by Probable cardiolipin synthase (CMP-forming) (crls-1)

Linked pathways
Glycolysis via Dihydroxyacetone phosphate

Proteins
Probable glycerol-3-phosphate dehydrogenase 2 (gpdh-2, P34517); Probable cardiolipin synthase (CMP-forming) (crls-1, O01916); Uncharacterized protein (F13D11.3, Q19388); CDP-diacylglycerol--glycerol-3-phosphate 3-phosphatidyltransferase (pgs-1, Q9BL79); Phosphatidate cytidylyltransferase (cdgs-1, P53439); Putative 1-acyl-sn-glycerol-3-phosphate acyltransferase acl-1 (acl-1, Q93841); Probable glycerol-3-phosphate acyltransferase, mitochondrial (acl-6, Q22949)

Metabolites
CDP-DG(18:1(9Z)/18:2(9Z,12Z)); CDP-DG(18:2(9Z,12Z)/20:0); CL(18:1(9Z)/18:2(9Z,12Z)/18:2(9Z,12Z)/20:0); Coenzyme A; Cytidine monophosphate; Cytidine triphosphate; Dihydroxyacetone phosphate; Glycerol 3-phosphate; Hydrogen Ion; LPA(18:1(9Z)/0:0); Linoleoyl-CoA; NAD; NADH; Oleoyl-CoA; PA(18:1(9Z)/18:2(9Z,12Z)); PG(18:1(9Z)/18:2(9Z,12Z)); PGP(18:1(9Z)/18:2(9Z,12Z)); Phosphate; Pyrophosphate; Water

Description
Cardiolipin (CL) is an important component of the inner mitochondrial membrane where it constitutes about 20% of the total lipid composition. It is essential for the optimal function of numerous enzymes that are involved in mitochondrial energy metabolism (Wikipedia). Cardiolipin biosynthesis occurs mainly in the mitochondria, but there also exists an alternative synthesis route for CDP-diacylglycerol that takes place in the endoplasmic reticulum. This second route may supplement this pathway. All membrane-localized enzymes are coloured dark green in the image. First, dihydroxyacetone phosphate (or glycerone phosphate) from glycolysis is used by the cytosolic enzyme glycerol-3-phosphate dehydrogenase [NAD(+)] to synthesize sn-glycerol 3-phosphate. Second, the mitochondrial outer membrane enzyme glycerol-3-phosphate acyltransferase esterifies an acyl-group to the sn-1 position of sn-glycerol 3-phosphate to form 1-acyl-sn-glycerol 3-phosphate (lysophosphatidic acid or LPA). Third, the enzyme 1-acyl-sn-glycerol-3-phosphate acyltransferase converts LPA into phosphatidic acid (PA or 1,2-diacyl-sn-glycerol 3-phosphate) by esterifying an acyl-group to the sn-2 position of the glycerol backbone. PA is then transferred to the inner mitochondrial membrane to continue cardiolipin synthesis. Fourth, magnesium-dependent phosphatidate cytidylyltransferase catalyzes the conversion of PA into CDP-diacylglycerol. Fifth, CDP-diacylglycerol--glycerol-3-phosphate 3-phosphatidyltransferase synthesizes phosphatidylglycerophosphate (PGP). Sixth, phosphatidylglycerophosphatase and protein-tyrosine phosphatase dephosphorylates PGP to form phosphatidylglycerol (PG). Last, cardiolipin synthase catalyzes the synthesis of cardiolipin by transferring a phosphatidyl group from a second CDP-diacylglycerol to PG.

References
PMID 22409430, PMID 28978773, PMID 26121959, PMID 7906398, PMID 9851916, PMID 24449268